One subsystem of SRR9222396.asm1 (Gibbons-Lab/2021_microbiome_course_data), a genome-scale metabolic model of an organism or community that the file does not name: 12 reactions and 12 genes.
The model file names no subsystems; reactions are grouped by the subsystem or pathway that their identifiers have in BiGG, VMH, KEGG or MetaCyc, so a group may be only a fragment of its pathway.

1. Beta-glucosidase, EC 3.2.1.21, 3.2.1.74
   Cellobiose + H2O <=> 2 D-Glucose  (cytosol)
   Genes: k141_170_26 or k141_198_47 or k141_232_69

2. Maltose 6  phosphate glucosidase, EC 3.2.1.122
   H2O + Maltose 6'-phosphate <=> D-Glucose 6-phosphate + D-Glucose  (cytosol)
   Genes: k141_232_69

3. Beta-glucoside kinase
   ATP + Cellobiose + H2O => ADP + D-Glucose 6-phosphate + D-Glucose + H+  (cytosol)
   Genes: k141_185_23

4. Glycogen synthase  ADPGlc   4 units
   4 ADPglucose => 4 ADP + Glycogen 4 units linear glucan + 4 H+  (cytosol)
   Genes: k141_219_11

5. 1 4 alpha glucan branching enzyme  glyg4n   bglyg4n
   Glycogen 4 units linear glucan => Branching glycogen 4 units  (cytosol)
   Genes: k141_219_8

6. Glycogen phosphorylase  4 units
   Branching glycogen 4 units + 4 Phosphate => 4 D-Glucose 1-phosphate  (cytosol)
   Genes: k141_232_14

7. Glycogen phosphorylase  4 units
   Glycogen 4 units linear glucan + 4 Phosphate => 4 D-Glucose 1-phosphate  (cytosol)
   Genes: k141_232_14

8. RXN-12960
   ATP + Maltose <=> ADP + H+ + Alpha-maltose 1-phosphate  (cytosol)
   Genes: k141_21_10

9. Maltosyltransferase  4 units specific
   2 Alpha-maltose 1-phosphate => Glycogen 4 units linear glucan + 2 Phosphate  (cytosol)

10. Alpha glucosidase, EC 3.2.1.20
   H2O + Maltose => 2 D-Glucose  (cytosol)
   Genes: k141_162_93 or k141_21_10 or k141_81_98

11. MNXR86162
   Maltose + Phosphate => H2O + Maltose 6'-phosphate  (cytosol)
   Genes: k141_204_76

12. PGMT_2
   Beta D Glucose 1 phosphate => D-Glucose 6-phosphate  (cytosol)
   Genes: k141_204_100

Subsystem: Starch and sucrose metabolism